# Degradation of aromatic compounds - Streptomyces venezuelae
KEGG pathway sve01220
Organism: Streptomyces venezuelae (Prokaryotes > Bacteria > Actinomycetota > Streptomyces)
Projected from a reference pathway through KEGG orthologs, so not all of it need apply to this organism.
Class: Pathway map

Microorganisms are known to be capable of degrading diverse chemical substances including man-made chemicals in the environment that are mostly aromatic compounds. This diagram illustrates combination patterns of reaction modules for biodegradation of aromatic compounds, consisting of three main types of ring dihydroxylation modules, followed by meta- or ortho-cleavage modules, together with an optional preprocessing module for converting methyl group to carboxyl group on the aromatic ring.

Reactions:
* Acetaldehyde => Acetyl-CoA. Acetaldehyde + CoA + NAD+ <=> Acetyl-CoA + NADH + H+ (R00228, EC 1.2.1.10). Catalysed by acetaldehyde dehydrogenase / alcohol dehydrogenase: Alcohol dehydrogenase (SVEN_1359).
* trans-Cinnamate => cis-3-(3-Carboxyethenyl)-3,5-cyclohexadiene-1,2-diol. trans-Cinnamate + Oxygen + NADH + H+ <=> cis-3-(3-Carboxyethenyl)-3,5-cyclohexadiene-1,2-diol + NAD+ (R06783, EC 1.14.12.19). Catalysed by 3-phenylpropionate/trans-cinnamate dioxygenase ferredoxin reductase component: SVEN_1765, SVEN_2257; 3-phenylpropionate/trans-cinnamate dioxygenase ferredoxin component: SVEN_1554.
* p-Tolualdehyde => Toluate. p-Tolualdehyde + NADP+ + H2O <=> Toluate + NADPH + H+ (R05289, EC 1.2.1.28). Catalysed by benzaldehyde dehydrogenase (NAD): SVEN_0497.
* 2-Methylbenzaldehyde => o-Toluate. 2-Methylbenzaldehyde + NADP+ + H2O <=> o-Toluate + NADPH + H+ (R05663, EC 1.2.1.28). Catalysed by benzaldehyde dehydrogenase (NAD): SVEN_0497.
* 3-Methylbenzaldehyde => m-Methylbenzoate. 3-Methylbenzaldehyde + NADP+ + H2O <=> m-Methylbenzoate + NADPH + H+ (R05664, EC 1.2.1.28). Catalysed by benzaldehyde dehydrogenase (NAD): SVEN_0497.
* 5-Carboxymethyl-2-hydroxymuconate <=> 5-Carboxy-2-oxohept-3-enedioate (R04379, EC 5.3.3.10). Catalysed by 5-carboxymethyl-2-hydroxymuconate isomerase: SVEN_1886.
* 2-Oxo-2,3-dihydrofuran-5-acetate => 3-Oxoadipate. 2-Oxo-2,3-dihydrofuran-5-acetate + H2O <=> 3-Oxoadipate (R02991, EC 3.1.1.24). Catalysed by 3-oxoadipate enol-lactonase: SVEN_4527; 3-oxoadipate enol-lactonase / 4-carboxymuconolactone decarboxylase: SVEN_6144.
* Benzaldehyde => Benzoate. Benzaldehyde + NAD+ + H2O <=> Benzoate + NADH + H+ (R01419, EC 1.2.1.28). Catalysed by benzaldehyde dehydrogenase (NAD): SVEN_0497.
* 2-Carboxy-2,5-dihydro-5-oxofuran-2-acetate => 2-Oxo-2,3-dihydrofuran-5-acetate. 2-Carboxy-2,5-dihydro-5-oxofuran-2-acetate <=> 2-Oxo-2,3-dihydrofuran-5-acetate + CO2 (R03470, EC 4.1.1.44). Catalysed by 3-oxoadipate enol-lactonase / 4-carboxymuconolactone decarboxylase: SVEN_6144.
* 3-Hydroxybenzaldehyde => 3-Hydroxybenzoate. 3-Hydroxybenzaldehyde + NAD+ + H2O <=> 3-Hydroxybenzoate + NADH + H+ (R07667, EC 1.2.1.28). Catalysed by benzaldehyde dehydrogenase (NAD): SVEN_0497.
* Phenol => 4-Hydroxybenzoate. 4-Hydroxybenzoate <=> Phenol + CO2 (R01238, EC 4.1.1.61). Catalysed by flavin prenyltransferase: SVEN_3127.
* epsilon-Caprolactone => 6-Hydroxyhexanoic acid. epsilon-Caprolactone + H2O <=> 6-Hydroxyhexanoic acid (R03751, EC 3.1.1.17). Catalysed by gluconolactonase: SVEN_1977.
* Adipate semialdehyde => Adipate. Adipate semialdehyde + NADP+ + H2O <=> Adipate + NADPH + H+ (R05099, EC 1.2.1.4). Catalysed by NADP-dependent aldehyde dehydrogenase: SVEN_1516.
* 4-Hydroxyphenylacetate => 3,4-Dihydroxyphenylacetate. 4-Hydroxyphenylacetate + Oxygen + NADH + H+ <=> 3,4-Dihydroxyphenylacetate + NAD+ + H2O (R02698, EC 1.14.14.9). Catalysed by 4-hydroxyphenylacetate 3-monooxygenase: SVEN_5100.
* Phenylpropanoate => cis-3-(Carboxy-ethyl)-3,5-cyclo-hexadiene-1,2-diol. Phenylpropanoate + Oxygen + NADH + H+ <=> cis-3-(Carboxy-ethyl)-3,5-cyclo-hexadiene-1,2-diol + NAD+ (R06782, EC 1.14.12.19). Catalysed by 3-phenylpropionate/trans-cinnamate dioxygenase ferredoxin reductase component: SVEN_1765, SVEN_2257; 3-phenylpropionate/trans-cinnamate dioxygenase ferredoxin component: SVEN_1554.
* 1-Hydroxymethylnaphthalene => 1-Naphthaldehyde. 1-Hydroxymethylnaphthalene + NAD+ <=> 1-Naphthaldehyde + NADH + H+ (R06917, EC 1.1.1.1). Catalysed by S-(hydroxymethyl)glutathione dehydrogenase / alcohol dehydrogenase: SVEN_1321, SVEN_2000, SVEN_6776; acetaldehyde dehydrogenase / alcohol dehydrogenase: Alcohol dehydrogenase.
* (2-Naphthyl)methanol => 2-Naphthaldehyde. (2-Naphthyl)methanol + NAD+ <=> 2-Naphthaldehyde + NADH + H+ (R06927, EC 1.1.1.1). Catalysed by S-(hydroxymethyl)glutathione dehydrogenase / alcohol dehydrogenase: SVEN_1321, SVEN_2000, SVEN_6776; acetaldehyde dehydrogenase / alcohol dehydrogenase: Alcohol dehydrogenase.
